Peptide metabolism in Helicobacter pylori GAM250T
Subsystem of AGORA2 Helicobacter pylori GAM250T, a genome-scale metabolic model of Helicobacter pylori GAM250T, version 2.01. It holds 18 reactions and 3 genes.
Reactions are grouped by the subsystem they have in other AGORA2 strains.

reaction | equation | compartment | EC | gene rule | PMID
ALAASP1c: Hydrolysis of L-alanyl-L-aspartate | L-alanyl-L-aspartate + H2O <-> L-alanine + L-aspartate | cytoplasm | 3.4.11.23 | HMPREF1412_RS09925 or WP_001018132.1 or HMPREF1412_RS03715 | -
ALAGLN1c: Hydrolysis of L-alanyl-L-glutamine | L-alanyl-L-glutamine + H2O <-> L-alanine + L-glutamine | cytoplasm | 3.4.11.23 | HMPREF1412_RS09925 or WP_001018132.1 or HMPREF1412_RS03715 | -
ALAGLU1c: Hydrolysis of L-alanyl-L-glutamate | L-alanyl-L-glutamate + H2O <-> L-alanine + L-glutamate | cytoplasm | 3.4.11.23 | WP_001018132.1 or HMPREF1412_RS09925 or HMPREF1412_RS03715 | -
ALAGLY1c: Hydrolysis of L-alanylglycine | L-alanylglycine + H2O <-> L-alanine + Glycine | cytoplasm | 3.4.11.23 | HMPREF1412_RS09925 or WP_001018132.1 or HMPREF1412_RS03715 | -
ALAHIS1c: Hydrolysis of L-alanyl-L-histidine | L-alanyl-L-histidine + H2O <-> L-alanine + L-histidine | cytoplasm | 3.4.11.23 | WP_001018132.1 or HMPREF1412_RS09925 or HMPREF1412_RS03715 | -
ALALEU1c: Hydrolysis of L-alanyl-L-leucine | L-alanyl-L-leucine + H2O <-> L-alanine + L-leucine | cytoplasm | 3.4.11.23 | HMPREF1412_RS09925 or WP_001018132.1 or HMPREF1412_RS03715 | -
ALATHR1c: Hydrolysis of L-alanyl-L-threonine | L-alanyl-L-threonine + H2O <-> L-alanine + L-threonine | cytoplasm | 3.4.11.23 | HMPREF1412_RS09925 or WP_001018132.1 or HMPREF1412_RS03715 | -
METALA1c: Hydrolysis of L-methionyl-L-alanine | H2O + L-methionyl-L-alanine <-> L-alanine + L-methionine | cytoplasm | 3.4.11.23 | WP_001018132.1 or HMPREF1412_RS09925 or HMPREF1412_RS03715 | -
GLYMET1c: Hydrolysis of Glycyl-L-methionine | Glycyl-L-methionine + H2O <-> Glycine + L-methionine | cytoplasm | 3.4.11.23 | WP_001018132.1 or HMPREF1412_RS09925 or HMPREF1412_RS03715 | -
GLYASN1c: Hydrolysis of Glycyl-L-asparagine | Glycyl-L-asparagine + H2O <-> L-asparagine + Glycine | cytoplasm | 3.4.11.23 | HMPREF1412_RS09925 or WP_001018132.1 or HMPREF1412_RS03715 | -
GLYASP1c: Hydrolysis of Glycyl-L-aspartate | Glycyl-L-aspartate + H2O <-> L-aspartate + Glycine | cytoplasm | 3.4.11.23 | WP_001018132.1 or HMPREF1412_RS09925 or HMPREF1412_RS03715 | -
GLYGLN1c: Hydrolysis of Glycyl-L-glutamine | Glycyl-L-glutamine + H2O <-> L-glutamine + Glycine | cytoplasm | 3.4.11.23 | WP_001018132.1 or HMPREF1412_RS09925 or HMPREF1412_RS03715 | -
GLYGLU1c: Hydrolysis of Glycyl-L-glutamate | Glycyl-L-glutamate + H2O <-> L-glutamate + Glycine | cytoplasm | 3.4.11.23 | WP_001018132.1 or HMPREF1412_RS09925 or HMPREF1412_RS03715 | -
GLYLEUHYDROc: Hydrolysis of Glycylleucine | Glycylleucine + H2O <-> Glycine + L-leucine | cytoplasm | 3.4.11.2 | HMPREF1412_RS09925 or WP_001018132.1 or HMPREF1412_RS03715 | -
GLYPHEHYc: Hydrolysis of Glycylphenylalanine | Glycylphenylalanine + H2O <-> Glycine + L-phenylalanine | cytoplasm | 3.4.11.2 | WP_001018132.1 or HMPREF1412_RS09925 or HMPREF1412_RS03715 | -
GLYPROPRO1c: Hydrolysis of Prolylglycine | Glycylproline + H2O <-> Glycine + L-proline | cytoplasm | 3.4.13.18 | HMPREF1412_RS09925 or WP_001018132.1 or HMPREF1412_RS03715 | -
GLYTYR1c: Hydrolysis of Glycyl-L-tyrosine | Glycyl-L-tyrosine + H2O <-> Glycine + L-tyrosine | cytoplasm | 3.4.11.23 | HMPREF1412_RS09925 or WP_001018132.1 or HMPREF1412_RS03715 | -
AMPTASEGC: Gly-Cys aminopeptidase | Gly-Cys + H2O -> L-cysteine + Glycine | cytoplasm | - | HMPREF1412_RS09925 or WP_001018132.1 or HMPREF1412_RS03715 | -

Genes: HMPREF1412_RS09925, WP_001018132.1, HMPREF1412_RS03715